Tyrosine Biosynthesis (PW327471)

Organism: Prevotella shahii DSM 15611 = JCM 12083
Category: Metabolic
Propagated by homology from PW000806

Summary
Tyrosine is one of the amino acid used in protein synthesis. The tyrosine biosynthesis pathways is connected with the chorismate biosynthesis pathway. Chorismate biosynthesis produce the chorismate, which can further be converted to prephenate by T-protein. Combined with cofactor, NAD, prephenate has been further converted to 4-Hydroxyphenylpyruvic acid by T-protein with generated NADH and carbon dioxide. Tyrosine aminotransferase catalyzes 4-Hydroxyphenylpyruvic acid to tyrosine, and also converts glutamic acid to oxoglutaric acid. Tyrosine will be further catalyzed into various molecules such as 2-iminoacetate, p-Cresol, 5'Deoxyadenosine and L-Methionine; or it will be exported from cell via the lysine exporter.